Vitamin b6 metabolism in Saccharomyces cerevisiae S288C
Subsystem of The Consensus Genome-Scale Metabolic Model of Yeast (hongzhonglu/digital_cell_course), a genome-scale metabolic model of Saccharomyces cerevisiae S288C. It holds 6 reactions and 2 genes.

1. 4-hydroxy-L-threonine synthase, EC 4.2.3.1
   4-(phosphonooxy)-L-threonine + H2O => 4-hydroxy-L-threonine + phosphate  (cytoplasm)
   Genes: THR4
   Evidence: PMID 8082795
   KEGG R05086; MetaNetX MNXR95024

2. pyridoxamine 5'-phosphate oxidase, EC 1.4.3.5
   H2O + oxygen + pyridoxamine 5'-phosphate => ammonium + hydrogen peroxide + pyridoxal 5'-phosphate  (cytoplasm)
   Genes: PDX3
   KEGG R00277; MetaNetX MNXR103355

3. pyridoxine 5'-phosphate oxidase, EC 1.4.3.5
   oxygen + pyridoxine 5'-phosphate => hydrogen peroxide + pyridoxal 5'-phosphate  (cytoplasm)
   Genes: PDX3
   KEGG R00278; MetaNetX MNXR102438
   Note: rxnDirection curated (PR #227)

4. pyridoxine oxidase, EC 1.4.3.5
   oxygen + pyridoxine => hydrogen peroxide + pyridoxal  (cytoplasm)
   Genes: PDX3
   KEGG R01711; MetaNetX MNXR103363

5. pyridoxal oxidase, EC 1.4.3.5
   ammonium + 2 H2O + 0.5 oxygen + pyridoxal => 2 hydrogen peroxide + pyridoxamine  (cytoplasm)
   Genes: PDX3
   MetaNetX MNXR103365

6. pyridoxamine phosphatase
   H2O + pyridoxamine 5'-phosphate => phosphate + pyridoxamine  (cytoplasm)
   KEGG R02494; MetaNetX MNXR100763